AGORA 1.03 Paenibacillus alvei DSM 29: Benzoate degradation
Organism: Paenibacillus alvei DSM 29
3 reactions and 3 genes.

1. 4-oxalocrotonate tautomerase
   2-Hydroxymuconate ⇌ 4-Oxalocrotonate  (cytosol)
   Genes: g.25496.CDS.4556

2. 4-carboxymuconolactone decarboxylase, EC 4.1.1.44
   2-Carboxy-2,5-dihydro-5-oxofuran-2-acetate + proton → 5-Oxo-4,5-dihydrofuran-2-acetate + carbon dioxide  (cytosol)
   Genes: g.25496.CDS.1744

3. 3-oxoadipate enol-lactone hydrolase, EC 3.1.1.24
   5-Oxo-4,5-dihydrofuran-2-acetate + Water → 3-Oxoadipate + proton  (cytosol)
   Genes: g.25496.CDS.5008